# Cardiolipin Biosynthesis CL(18:4(6Z,9Z,12Z,15Z)/22:6(4Z,7Z,10Z,13Z,16Z,19Z)/20:4(5Z,8Z,11Z,14Z)/22:6(4Z,7Z,10Z,13Z,16Z,19Z)) (SMP0343139)

Organism: Mus musculus
Category: Metabolite Pathway / Metabolic

## Summary
Cardiolipin (CL) is an important component of the inner mitochondrial membrane where it constitutes about 20% of the total lipid composition. It is essential for the optimal function of numerous enzymes that are involved in mitochondrial energy metabolism (Wikipedia). Cardiolipin biosynthesis occurs mainly in the mitochondria, but there also exists an alternative synthesis route for CDP-diacylglycerol that takes place in the endoplasmic reticulum. This second route may supplement this pathway. All membrane-localized enzymes are coloured dark green in the image. First, dihydroxyacetone phosphate (or glycerone phosphate) from glycolysis is used by the cytosolic enzyme glycerol-3-phosphate dehydrogenase [NAD(+)] to synthesize sn-glycerol 3-phosphate. Second, the mitochondrial outer membrane enzyme glycerol-3-phosphate acyltransferase esterifies an acyl-group to the sn-1 position of sn-glycerol 3-phosphate to form 1-acyl-sn-glycerol 3-phosphate (lysophosphatidic acid or LPA). Third, the enzyme 1-acyl-sn-glycerol-3-phosphate acyltransferase converts LPA into phosphatidic acid (PA or 1,2-diacyl-sn-glycerol 3-phosphate) by esterifying an acyl-group to the sn-2 position of the glycerol backbone. PA is then transferred to the inner mitochondrial membrane to continue cardiolipin synthesis. Fourth, magnesium-dependent phosphatidate cytidylyltransferase catalyzes the conversion of PA into CDP-diacylglycerol. Fifth, CDP-diacylglycerol--glycerol-3-phosphate 3-phosphatidyltransferase synthesizes phosphatidylglycerophosphate (PGP). Sixth, phosphatidylglycerophosphatase and protein-tyrosine phosphatase dephosphorylates PGP to form phosphatidylglycerol (PG). Last, cardiolipin synthase catalyzes the synthesis of cardiolipin by transferring a phosphatidyl group from a second CDP-diacylglycerol to PG. It requires a divalent metal cation cofactor.

## Proteins
Glycerol-3-phosphate dehydrogenase [NAD(+)], cytoplasmic (Gpd1, P13707); Glycerol-3-phosphate dehydrogenase [NAD(+)], cytoplasmic (Gpd1, Q5DTS5); 1-Acyl-sn-glycerol-3-phosphate acyltransferase epsilon (Agpat5, Q9D1E8); 1-acyl-sn-glycerol-3-phosphate acyltransferase epsilon (Agpat5, Q8CGN6); Phosphatidate cytidylyltransferase 2 (Cds2, Q99L43); Phosphatidate cytidylyltransferase 2 (Cds2, Q6NSU1); CDP-diacylglycerol--glycerol-3-phosphate 3-phosphatidyltransferase, mitochondrial (Pgs1, Q8BHF7); CDP-diacylglycerol--glycerol-3-phosphate 3-phosphatidyltransferase, mitochondrial (Pgs1, Q8R4R7); Phosphatidylglycerophosphatase and protein-tyrosine phosphatase 1 (Ptpmt1, Q66GT5); Phosphatidylglycerophosphatase and protein-tyrosine phosphatase 1 (Ptpmt1, Q9D622); Glycerol-3-phosphate acyltransferase; Cardiolipin synthase

## Genes in the diagram
Gpam, Crls1

## Metabolites
CDP-DG(20:4(5Z,8Z,11Z,14Z)/22:6(4Z,7Z,10Z,13Z,16Z,19Z)); Coenzyme A; Cytidine monophosphate; Cytidine triphosphate; Dihydroxyacetone phosphate; Docosahexaenoyl-CoA; Glycerol 3-phosphate; Hydrogen Ion; LysoPA(18:4(6Z,9Z,12Z,15Z)/0:0); NAD; NADH; PA(18:4(6Z,9Z,12Z,15Z)/22:6(4Z,7Z,10Z,13Z,16Z,19Z)); PG(16:0/16:0); Phosphate; Pyrophosphate; Stearidonoyl-CoA; Water

## Reactions among these elements
1. Dihydroxyacetone phosphate + NADH => Glycerol 3-phosphate + NAD; catalysed by Glycerol-3-phosphate dehydrogenase [NAD(+)], cytoplasmic (Gpd1)
2. Stearidonoyl-CoA + Glycerol 3-phosphate => Coenzyme A + LysoPA(18:4(6Z,9Z,12Z,15Z)/0:0); catalysed by Glycerol-3-phosphate acyltransferase (Gpam)
3. LysoPA(18:4(6Z,9Z,12Z,15Z)/0:0) + Docosahexaenoyl-CoA => Coenzyme A + PA(18:4(6Z,9Z,12Z,15Z)/22:6(4Z,7Z,10Z,13Z,16Z,19Z)); catalysed by 1-Acyl-sn-glycerol-3-phosphate acyltransferase epsilon

## References
PMID 3027100, PMID 3755721, PMID 3015943, PMID 1721057, PMID 16682971, PMID 16141072